Glutamate metabolism in an organism or community that the file does not name
Subsystem of ModelinRefCondition_pgp183_6_9_12_c (bgoli/cbmpy-dev), a genome-scale metabolic model of an organism or community that the file does not name. It holds 6 reactions.
The model file names no subsystems; reactions are grouped by the subsystem or pathway that their identifiers have in BiGG, VMH, KEGG or MetaCyc, so a group may be only a fragment of its pathway.

reaction | equation | compartment | EC | gene rule | PMID
Glutamate Decarboxylase | H+ + L-Glutamate => CO2 + 4-Aminobutanoate | cytosol | 4.1.1.15 | - | -
glutamate dehydrogenase (NADP) | H2O + NADP+ + L-Glutamate <=> H+ + NADPH + 2-Oxoglutarate + Ammonium | cytosol | 1.4.1.13, 1.4.1.3, 1.4.1.4 | - | -
glutamate synthase (NADH2) | H+ + NADH + 2-Oxoglutarate + L-Glutamine => NAD+ + 2 L-Glutamate | cytosol | 1.4.1.14 | - | -
glutamine synthetase | ATP + L-Glutamate + Ammonium => ADP + H+ + Phosphate + L-Glutamine | cytosol | 6.3.1.2 | - | -
glutaminase | H2O + L-Glutamine => L-Glutamate + Ammonium | cytosol | 1.4.1.13, 1.4.7.1, 3.5.1.2 | - | -
glutamyl-tRNA(Gln) amidotransferase | ATP + H2O + L-Glutamine + L-Glutamyl-tRNA(Gln) => ADP + H+ + Phosphate + L-Glutamate + L-Glutaminyl-tRNA(Gln) | cytosol | 6.3.5.7 | - | -